One subsystem of EMBL GEMs Pseudomonas fluorescens F113, a genome-scale metabolic model of Pseudomonas fluorescens F113: 13 reactions and 24 genes.
The model file names no subsystems; reactions are grouped by the subsystem or pathway that their identifiers have in BiGG, VMH, KEGG or MetaCyc, so a group may be only a fragment of its pathway.

1. Aspartate kinase, EC 2.7.2.4
   L-Aspartate + ATP <-> 4-Phospho-L-aspartate + ADP  (cytosol)
   Genes: WP_014339802.1

2. Aspartate-semialdehyde dehydrogenase, EC 1.2.1.11
   L-Aspartate 4-semialdehyde + NADP+ + Phosphate <-> 4-Phospho-L-aspartate + H+ + NADPH  (cytosol)
   Genes: WP_014337455.1 or WP_014340976.1

3. L-allo-threonine dehydrogenase, EC 1.1.1.381
   L-Allo-threonine + NADP+ <-> L-2-Amino-3-oxobutanoate + H+ + NADPH  (cytosol)
   Genes: HU749_RS03945 [WP_014336332_1] or WP_014336523.1

4. Homoserine dehydrogenase (NADPH), EC 1.1.1.3
   L-Homoserine + NADP+ <-> L-Aspartate 4-semialdehyde + H+ + NADPH  (cytosol)
   Genes: WP_014340411.1

5. Dihydrodipicolinate synthase
   L-Aspartate 4-semialdehyde + Pyruvate -> 2,3-Dihydrodipicolinate + H+ + 2 H2O  (cytosol)
   Genes: WP_014337035.1 or WP_014337651.1 or WP_041475910.1

6. Dihydrodipicolinate reductase (NADPH), EC 1.3.1.26
   2,3-Dihydrodipicolinate + H+ + NADPH -> NADP+ + 2,3,4,5-Tetrahydrodipicolinate  (cytosol)
   Genes: dapB [WP_014336570_1]

7. Tetrahydrodipicolinate succinylase, EC 2.3.1.117
   H2O + Succinyl-CoA + 2,3,4,5-Tetrahydrodipicolinate -> CoA + N-Succinyl-2-L-amino-6-oxoheptanedioate  (cytosol)
   Genes: dapD [WP_003198211_1]

8. Succinyldiaminopimelate transaminase, EC 2.6.1.17
   2-Oxoglutarate + N-Succinyl-LL-2,6-diaminoheptanedioate <-> L-Glutamate + N-Succinyl-2-L-amino-6-oxoheptanedioate  (cytosol)
   Genes: WP_014336788.1 or WP_041475926.1 or WP_041476134.1

9. Homoserine kinase, EC 2.7.1.39
   ATP + L-Homoserine -> ADP + H+ + O-Phospho-L-homoserine  (cytosol)
   Genes: WP_014335816.1

10. Threonine synthase, EC 4.2.3.1
   H2O + O-Phospho-L-homoserine -> Phosphate + L-Threonine  (cytosol)
   Genes: WP_014336732.1 or WP_041476136.1

11. Succinyl-diaminopimelate desuccinylase, EC 3.5.1.18
   H2O + N-Succinyl-LL-2,6-diaminoheptanedioate -> LL-2,6-Diaminoheptanedioate + Succinate  (cytosol)
   Genes: dapE [WP_014336780_1] or WP_014337522.1 or WP_014339193.1

12. Diaminopimelate epimerase, EC 5.1.1.7
   LL-2,6-Diaminoheptanedioate <-> Meso-2,6-Diaminoheptanedioate  (cytosol)
   Genes: WP_014337428.1 or WP_014339447.1 or WP_014340823.1

13. Diaminopimelate decarboxylase, EC 4.1.1.20
   Meso-2,6-Diaminoheptanedioate + H+ -> CO2 + L-Lysine  (cytosol)
   Genes: WP_014340822.1

Subsystem: Threonine and Lysine Metabolism